AGORA2 Staphylococcus aureus M1320: CoA synthesis
Organism: Staphylococcus aureus M1320
11 reactions and 11 genes.

1. acyl-carrier protein synthase (ACPS1), EC 2.7.8.7
   apoprotein + CoA → acyl carrier protein + H+ + adenosine 3,5-bismonophosphate(4-)  (cytosol)
   Genes: U7Q_RS12000

2. 3-methyl-2-oxobutanoate hydroxymethyltransferase (MOHMT), EC 2.1.2.11
   3-methyl-2-oxobutanoate + H2O + 5,10-Methylenetetrahydrofolate → 2-Dehydropantoate + 5,6,7,8-Tetrahydrofolate  (cytosol)
   Genes: 1158486.3.2107.peg

3. 2-dehydropantoate 2-reductase (DPR), EC 1.1.1.169
   2-Dehydropantoate + H+ + NADPH → NADP+ + (R)-Pantoate  (cytosol)
   Genes: 1158486.3.1953.peg or 1158486.3.1954.peg or 1158486.3.2108.peg

4. pantothenate synthase (PANTS), EC 6.3.2.1
   beta-alanine + ATP + (R)-Pantoate → AMP + H+ + (R)-Pantothenate + Diphosphate  (cytosol)
   Genes: 1158486.3.2106.peg

5. Pantothenate Kinase (PNTK), EC 2.7.1.33
   ATP + (R)-Pantothenate → D-4-Phosphopantothenate + ADP + H+  (cytosol)
   Genes: 1158486.3.1625_8.peg

6. Phosphopantothenate-Cysteine Ligase (PPNCL3), EC 6.3.2.-, 6.3.2.5
   D-4-Phosphopantothenate + ATP + L-cysteine → N-((R)-4-Phosphopantothenoyl)-L-cysteine + AMP + H+ + Diphosphate  (cytosol)
   Genes: U7Q_RS07600

7. Phosphopantothenoylcysteine Decarboxylase (PPCDC), EC 4.1.1.36
   N-((R)-4-Phosphopantothenoyl)-L-cysteine + H+ → CO2 + Pantetheine 4-phosphate  (cytosol)
   Genes: 1158486.3.702.peg

8. Phosphopantetheine Adenylyltransferase (Ec 2.7.7.3) (PTPAT)
   ATP + H+ + Pantetheine 4-phosphate → Dephospho-CoA + Diphosphate  (cytosol)
   Genes: 1158486.3.614_15.peg

9. Dephospho Coenzyme A Kinase (DPCOAK), EC 2.7.1.24
   ATP + Dephospho-CoA → ADP + CoA + H+  (cytosol)
   Genes: 1158486.3.1177_12.peg

10. ATP:Pantothenate 4-Phosphotransferase (r0578), EC 2.7.1.33
   ATP + pantetheine ⇌ ADP + H+ + Pantetheine 4-phosphate  (cytosol)
   Genes: 1158486.3.1625_8.peg

11. (R)-4-Phosphopantothenate:L-Cysteine Ligase Ec:6.3.2.5 (r0671)
   D-4-Phosphopantothenate + CTP + L-cysteine → N-((R)-4-Phosphopantothenoyl)-L-cysteine + CMP + H+ + Diphosphate  (cytosol)
   Genes: 1158486.3.702.peg

Genes: U7Q_RS12000, 1158486.3.1177_12.peg, 1158486.3.1953.peg, 1158486.3.1954.peg, 1158486.3.2108.peg, 1158486.3.2107.peg, 1158486.3.2106.peg, 1158486.3.1625_8.peg, 1158486.3.702.peg, U7Q_RS07600, 1158486.3.614_15.peg